One subsystem of 2702.526 (emmamglass/bacterialvaginosis_interactions), a genome-scale metabolic model of Gardnerella vaginalis: 15 reactions and 22 genes.
The model file names no subsystems; reactions are grouped by the subsystem or pathway that their identifiers have in BiGG, VMH, KEGG or MetaCyc, so a group may be only a fragment of its pathway.
The model names genes by KEGG entries, such as nic:DSQ20_01035. These are probably homologs, not this organism's own genes.

- 3-Phosphoglycerate <-> 2-Phospho-D-glycerate in the cytosol. 2-Phospho-D-glycerate 2,3-phosphomutase (EC 5.4.2.1, 5.4.2.11, 5.4.2.12), encoded by nic:DSQ20_01035 or mib:UY43_C0001G0586 or bcho:BcFMB_06125 or dei:C4375_07845 or gvg:HMPREF0421_20538 or bths:CNY62_11350.
- 2-Phospho-D-glycerate <-> H2O + Phosphoenolpyruvate in the cytosol. 14-3-2-protein (EC 4.2.1.11), encoded by gva:HMPREF0424_0662.
- ADP + Phosphoenolpyruvate + H+ <-> ATP + Pyruvate in the cytosol. ATP:pyruvate 2-O-phosphotransferase (EC 2.7.1.40), encoded by gva:HMPREF0424_0607.
- Pyruvate + TPP + H+ -> CO2 + 2-Hydroxyethyl-ThPP in the cytosol. pyruvate dehydrogenase E1 component alpha subunit (EC 1.2.4.1, 2.2.1.6, 4.1.1.1), encoded by gva:HMPREF0424_1043.
- L-Lactate + NAD <-> NADH + Pyruvate + H+ in the cytosol. (S)-Lactate:NAD+ oxidoreductase (EC 1.1.1.27), encoded by gva:HMPREF0424_0663.
- ATP + 3-Phosphoglycerate <-> 1,3-Bisphospho-D-glycerate + ADP in the cytosol. 3-PGK (EC 2.7.2.3), encoded by dsd:GD606_04755 or gva:HMPREF0424_0908.
- NAD + Phosphate + Glyceraldehyde3-phosphate <-> NADH + H+ + 1,3-Bisphospho-D-glycerate in the cytosol. 3-phosphoglyceraldehyde dehydrogenase (EC 1.2.1.12, 1.2.1.59), encoded by gva:HMPREF0424_0471.
- 6-O-phosphonato-alpha-D-glucopyranose <-> 6-O-phosphonato-beta-D-fructofuranose in the cytosol. RXN-6182 (EC 5.3.1.9), encoded by sniv:SFSGTM_15350 or gva:HMPREF0424_0343.
- Glucose-1-phosphate <-> D-glucose-6-phosphate in the cytosol. Phosphoglucomutase (EC 5.4.2.2, 5.4.2.5), encoded by stur:STURON_00823 or gvh:HMPREF9231_1168.
- D-glucose-6-phosphate <-> beta-D-Glucose 6-phosphate in the cytosol. Glucose-6-Phosphate Isomerase (EC 5.1.3.15, 5.3.1.9), encoded by sniv:SFSGTM_15350 or gva:HMPREF0424_0343.
- beta-D-Glucose 6-phosphate <-> D-fructose-6-phosphate in the cytosol. Glucose-6-Phosphate Isomerase (EC 5.3.1.9), encoded by sniv:SFSGTM_15350 or gva:HMPREF0424_0343.
- 1,6-di-O-phosphonato-beta-D-fructofuranose <-> Glycerone-phosphate + Glyceraldehyde3-phosphate in the cytosol. 1,6-Diphosphofructose aldolase (EC 4.1.2.13), encoded by gva:HMPREF0424_0114.
- Glyceraldehyde3-phosphate <-> Glycerone-phosphate in the cytosol. Triosephosphate Isomerase (EC 5.3.1.1), encoded by gva:HMPREF0424_0907 or tgy:X802_05030.
- Ethanol + NAD <-> NADH + H+ + Acetaldehyde in the cytosol. ALCOHOL-DEHYDROG-RXN (EC 1.1.1.1, 1.1.1.71), encoded by gva:HMPREF0424_0254.
- H2O + Glucose-1-phosphate -> Phosphate + ALPHA-D-GLUCOSE in the cytosol. Alpha-D-Glucose-1-Phosphate Phosphohydrolase (EC 3.1.3.10), encoded by gvh:HMPREF9231_1023.

Subsystem: Glycolysis / Gluconeogenesis